Path2Models BMID000000141281: Tetracycline biosynthesis
Organism: Lactococcus garvieae (strain ATCC 49156 / DSM 6783 / NCIMB 13208 / YT-3)
1 reaction and 4 genes.
The model assigns no subsystems; reactions are grouped by the KEGG pathway of their KEGG reaction, so a group may be only a fragment of its pathway. Arrows are two-way because the pipeline did not curate directions.

- H(+) + malonyl-CoA(5-) + ADP + phosphate <-> acetyl-CoA(4-) + ATP + bicarbonate in the intracellular. Acetyl-CoA:carbon-dioxide ligase (ADP-forming) (EC 6.4.1.2), encoded by LCGT_0518 or LCGT_0520 or LCGT_0522 or LCGT_0523.

Genes: LCGT_0518, LCGT_0520, LCGT_0522, LCGT_0523